Path2Models BMID000000141116: D-Glutamine and D-glutamate metabolism
Organism: Thermotoga neapolitana (strain ATCC 49049 / DSM 4359 / NS-E)
6 reactions and 17 genes.
The model assigns no subsystems; reactions are grouped by the KEGG pathway of their KEGG reaction, so a group may be only a fragment of its pathway. Arrows are two-way because the pipeline did not curate directions.

1. UDP-N-acetylmuramoyl-L-alanine:D-glutamate ligase(ADP-forming) (MNXR5205_i), EC 6.3.2.9
   H(+) + ADP + phosphate + UDP-N-acetylmuramoyl-L-alanyl-D-glutamate(4-) ⇌ UDP-N-acetylmuramoyl-L-alaninate(3-) + ATP + D-glutamate  (intracellular)
   Genes: CTN_0452 or MetaCyc_GJFG_464_MONOMER
   KEGG R02783

2. glutamate racemase (MNXR31606_i), EC 5.1.1.3
   L-glutamate ⇌ D-glutamate  (intracellular)
   KEGG R00260

3. UDP-N-acetylmuramate:L-alanine ligase (ADP-forming) (MNXR55986_i), EC 6.3.2.8
   H(+) + UDP-N-acetylmuramoyl-L-alaninate(3-) + ADP + phosphate ⇌ ATP + L-alanine zwitterion + UDP-N-acetyl-alpha-D-muramate  (intracellular)
   Genes: CTN_0455 or MetaCyc_GJFG_467_MONOMER
   KEGG R03193

4. L-Glutamine amidohydrolase (MNXR32746_i), EC 1.4.1.13, 1.4.7.1, 3.5.1.2, 3.5.1.38, 4.3.3.6, 6.3.5.4, 6.3.5.5
   H2O + L-glutamine zwitterion ⇌ NH4(+) + L-glutamate  (intracellular)
   Genes: CTN_1633 or MetaCyc_GJFG_111_MONOMER or MetaCyc_GJFG_112_MONOMER or MetaCyc_GJFG_205_MONOMER or MetaCyc_GJFG_283_MONOMER or MetaCyc_GJFG_286_MONOMER or MetaCyc_GJFG_1556_MONOMER
   KEGG R00256

5. L-glutamate:NAD+ oxidoreductase (deaminating) (MNXR32818_i), EC 1.4.1.2, 1.4.1.3, 1.4.1.4
   H2O + NAD(+) + L-glutamate ⇌ H(+) + NADH(2-) + NH4(+) + 2-oxoglutarate  (intracellular)
   Genes: CTN_1563 or CTN_0818 or CTN_0885 or CTN_1319 or CTN_1354 or MetaCyc_GJFG_1610_MONOMER
   KEGG R00243

6. L-Glutamate:NADP+ oxidoreductase (deaminating) (MNXR33333_i), EC 1.4.1.13, 1.4.1.2, 1.4.1.3, 1.4.1.4
   H2O + NADP(+) + L-glutamate ⇌ H(+) + NH4(+) + 2-oxoglutarate + NADPH  (intracellular)
   Genes: CTN_1563 or CTN_0818 or CTN_0885 or CTN_1319 or CTN_1354 or MetaCyc_GJFG_283_MONOMER or MetaCyc_GJFG_286_MONOMER or MetaCyc_GJFG_1610_MONOMER
   KEGG R00248

Genes: CTN_1563, CTN_0818, CTN_0885, CTN_1319, CTN_1354, MetaCyc_GJFG_1610_MONOMER, MetaCyc_GJFG_283_MONOMER, MetaCyc_GJFG_286_MONOMER, CTN_0455, MetaCyc_GJFG_467_MONOMER, CTN_0452, MetaCyc_GJFG_464_MONOMER, CTN_1633, MetaCyc_GJFG_111_MONOMER, MetaCyc_GJFG_112_MONOMER, MetaCyc_GJFG_205_MONOMER, MetaCyc_GJFG_1556_MONOMER